Pseudomonas_aeruginosa_F23197_SEED_model (liaochen1988/Source_code_for_Pseudomonas_Metabolomics_Paper): Chloroalkane and chloroalkene degradation
Organism: Pseudomonas aeruginosa
3 reactions and 8 genes.
The model file names no subsystems; reactions are grouped by the subsystem or pathway that their identifiers have in BiGG, VMH, KEGG or MetaCyc, so a group may be only a fragment of its pathway.

- NAD + trans-3-Chloro-2-propene-1-ol <-> NADH + H+ + 3-Chloroallyl aldehyde in the cytosol_0. trans-3-Chloro-2-propene-1-ol:NAD+ oxidoreductase (EC 1.1.1.1), encoded by fig|287.6611.peg.5705 or fig|287.6611.peg.4099 or fig|287.6611.peg.3074 or fig|287.6611.peg.3209 or fig|287.6611.peg.2876 or fig|287.6611.peg.5955.
- NAD + cis-3-Chloro-2-propene-1-ol <-> NADH + H+ + cis-3-Chloroallyl aldehyde in the cytosol_0. cis-3-Chloro-2-propene-1-ol:NAD+ oxidoreductase (EC 1.1.1.1), encoded by fig|287.6611.peg.5955 or fig|287.6611.peg.2876 or fig|287.6611.peg.3209 or fig|287.6611.peg.5705 or fig|287.6611.peg.4099 or fig|287.6611.peg.3074.
- H2O + Dichloromethane <-> Formaldehyde + 2 H+ + 2 Cl- in the cytosol_0. dichloromethane chloride lyase adding H2O chloride hydrolysing formaldehyde forming (EC 4.5.1.3), encoded by fig|287.6611.peg.1279 or fig|287.6611.peg.5794.

Genes: fig|287.6611.peg.5705, fig|287.6611.peg.4099, fig|287.6611.peg.3074, fig|287.6611.peg.3209, fig|287.6611.peg.2876, fig|287.6611.peg.5955, fig|287.6611.peg.1279, fig|287.6611.peg.5794